Gut microbiome atlas model msp_0950c: Glycine, serine and threonine metabolism
Organism: Sanguibacteroides justesenii == Gabonibacter massiliensis (metagenomic species pangenome msp_0950c)
13 reactions.
The model file names no subsystems; reactions are grouped by the subsystem or pathway that their identifiers have in BiGG, VMH, KEGG or MetaCyc, so a group may be only a fragment of its pathway.

1. ATP:L-aspartate 4-phosphotransferase (rxn00337), EC 2.7.2.4
   ATP + L-Aspartate + H+ <=> ADP + 4-Phospho-L-aspartate  (cytosol)

2. L-Aspartate-4-semialdehyde:NADP+ oxidoreductase (phosphorylating) (rxn01643), EC 1.2.1.11
   NADP + Phosphate + L-Aspartate4-semialdehyde <=> NADPH + 4-Phospho-L-aspartate  (cytosol)

3. 3-Phospho-D-glycerate:NAD+ 2-oxidoreductase (rxn01101), EC 1.1.1.95
   NADH + H+ + 3-Phosphonooxypyruvate => NAD + 3-Phosphoglycerate  (cytosol)

4. L-2,4-diaminobutanoate carboxy-lyase (rxn07465), EC 4.1.1.86
   H+ + L-2,4-Diaminobutyrate => CO2 + 1,3-Propanediamine  (cytosol)

5. L-serine ammonia-lyase (rxn00165), EC 4.2.1.13, 4.3.1.15, 4.3.1.17, 4.3.1.19
   L-Serine => NH3 + Pyruvate  (cytosol)

6. L-Serine:pyruvate aminotransferase (rxn00422), EC 2.6.1.51
   Pyruvate + L-Serine <=> L-Alanine + Hydroxypyruvate  (cytosol)

7. L-Serine:glyoxylate aminotransferase (rxn00424), EC 2.6.1.45
   Glyoxalate + L-Serine <=> Glycine + Hydroxypyruvate  (cytosol)

8. Glycine:2-oxoglutarate aminotransferase (rxn00275), EC 2.6.1.4
   2-Oxoglutarate + Glycine <=> L-Glutamate + Glyoxalate  (cytosol)

9. 5,10-Methylenetetrahydrofolate:glycine hydroxymethyltransferase (rxn00692), EC 2.1.2.1
   H2O + Glycine + 5-10-Methylenetetrahydrofolate <=> L-Serine + Tetrahydrofolate  (cytosol)

10. CDPdiacylglycerol:L-serine 3-O-phosphatidyltransferase (rxn06044), EC 2.7.8.8
   L-Serine + CDP-diacylglycerol => CMP + H+ + ps_BS  (cytosol)

11. S-aminomethyldihydrolipoylprotein:(6S)-tetrahydrofolate (rxn06600), EC 2.1.2.10
   Tetrahydrofolate + S-Aminomethyldihydrolipoylprotein <=> NH3 + 5-10-Methylenetetrahydrofolate + Dihydrolipolprotein  (cytosol)

12. dihydrolipoylprotein:NAD+ oxidoreductase (rxn06493), EC 1.8.1.4
   NAD + Dihydrolipolprotein <=> NADH + H+ + Lipoylprotein  (cytosol)

13. glycine:lipoylprotein oxidoreductase (decarboxylating and (rxn06377), EC 1.4.4.2
   Glycine + H+ + Lipoylprotein => CO2 + S-Aminomethyldihydrolipoylprotein  (cytosol)